# Cardiolipin Biosynthesis CL(14:0/16:1(11Z)/16:1(11Z)/20:1(11Z)) (PW009066)

Organism: Saccharomyces cerevisiae S288C
Source: YMDB

## Proteins
Probable 1-acyl-sn-glycerol-3-phosphate acyltransferase (SLC1, YDL052C, P33333); Glycerol-3-phosphate O-acyltransferase 1 (GPT1, YBL011W, P32784); Glycerol-3-phosphate O-acyltransferase 2 (GPT2, YKR067W, P36148); Lysophospholipid acyltransferase (ALE1, YOR175C, Q08548); CDP-diacylglycerol--glycerol-3-phosphate 3-phosphatidyltransferase (PGS1, YCL004W, P25578); Phosphatidate cytidylyltransferase (CDS1, YBR029C, P38221); Cardiolipin synthase (CRD1, YDL142C, Q07560); Lipase 5 (TGL5, YOR081C, Q12043); Lipase 4 (TGL4, YKR089C, P36165); Phosphatidylglycerophosphatase GEP4, mitochondrial (GEP4, YHR100C, P38812); Taz1p (N1NWI7); Cld1p (N1P9W4); Mitochondrial distribution and morphology protein 35 (MDM35, YKL053C-A, O60200); Mitochondrial distribution and morphology protein 10 (MDM10, YAL010C, P18409); Maintenance of mitochondrial morphology protein 1 (MMM1, YLL006W, P41800); Mitochondrial distribution and morphology protein 34 (MDM34, YGL219C, P53083); Phosphatidate cytidylyltransferase, mitochondrial (TAM41, YGR046W, P53230); Protein UPS1, mitochondrial (UPS1, YLR193C, Q05776); Lysophosphatidic acid:oleoyl-CoA acyltransferase 1 (LOA1, YPR139C, Q06508); Mitochondrial distribution and morphology protein 12 (MDM12, YOL009C, Q92328)

## Metabolites
Coenzyme A; Glycerol 3-phosphate; Pyrophosphate; LPA(16:0/0:0); Cytidine triphosphate; Palmityl-CoA; Dihydroxyacetone phosphate; Cytidine monophosphate; NADPH; NADP; hexadec-2-enoyl-CoA; palmitoyl-CoA; hydron; water; phosphate; PA(16:0/16:1(9Z)); CL(14:0/16:1(11Z)/16:1(11Z)/20:1(11Z)); 1-MLCL(0:0/16:0/16:0/16:0); 2-MLCL(16:0/16:0/16:0/0:0); CDP-DG(14:0/16:1(11Z)); CDP-DG(16:1(11Z)/20:1(11Z)); PA(14:0/16:1(11Z)); PGP(14:0/16:1(11Z)); PG(14:0/16:1(11Z)); Glycerone phosphate

## Reactions of these enzymes among the pathway's metabolites
1. PA(14:0/16:1(11Z)) + Hydrogen Ion + Cytidine triphosphate => Pyrophosphate + CDP-DG(14:0/16:1(11Z)); enzyme: Phosphatidate cytidylyltransferase (CDS1), Phosphatidate cytidylyltransferase, mitochondrial (TAM41)
2. CDP-DG(14:0/16:1(11Z)) + Glycerol 3-phosphate => PGP(14:0/16:1(11Z)) + Hydrogen Ion + Cytidine monophosphate; enzyme: CDP-diacylglycerol--glycerol-3-phosphate 3-phosphatidyltransferase (PGS1)
3. PGP(14:0/16:1(11Z)) + Water => Phosphate + PG(14:0/16:1(11Z)); enzyme: Phosphatidylglycerophosphatase GEP4, mitochondrial (GEP4)
4. PG(14:0/16:1(11Z)) + CDP-DG(16:1(11Z)/20:1(11Z)) => Cytidine monophosphate + Hydrogen Ion + CL(14:0/16:1(11Z)/16:1(11Z)/20:1(11Z)); enzyme: Cardiolipin synthase (CRD1)
5. CL(14:0/16:1(11Z)/16:1(11Z)/20:1(11Z)) => 1-MLCL(0:0/16:0/16:0/16:0); enzyme: Cld1p (N1P9W4)
6. 2-MLCL(16:0/16:0/16:0/0:0) => CL(14:0/16:1(11Z)/16:1(11Z)/20:1(11Z)); enzyme: Taz1p (N1NWI7)